1496.6000.PATRIC.KEGGprot.bhi (csbl/cdifficile_diet_interactions): Alanine, aspartate and glutamate metabolism
Organism: an organism or community that the file does not name
20 reactions and 39 genes.
The model file names no subsystems; reactions are grouped by the subsystem or pathway that their identifiers have in BiGG, VMH, KEGG or MetaCyc, so a group may be only a fragment of its pathway.
The model names genes by KEGG entries, such as pdc:CDIF630_03000. These are probably homologs, not this organism's own genes.

1. 2-Oxosuccinamate amidohydrolase (rxn24177_c), EC 3.5.1.-, 3.5.1.3
   2-Oxosuccinamate + H2O <-> NH3 + Oxaloacetate  (cytosol)
   Genes: pdc:CDIF630_03000 or pdc:CDIF630_00615

2. 2-Oxoglutaramate amidohydrolase (rxn31885_c), EC 3.5.1.-, 3.5.1.111, 3.5.1.3
   2-Oxoglutaramate + H2O <-> NH3 + 2-Oxoglutarate  (cytosol)
   Genes: pdc:CDIF630_03000 or pdc:CDIF630_00615

3. GOGAT (rxn27889_c), EC 1.4.1.13
   NADP + 2 L-Glutamate <-> NADPH + 2-Oxoglutarate + L-Glutamine + H+  (cytosol)
   Genes: phx:KGNDJEFE_01414 or cdf:CD630_15370 or rev:HUE57_11660 or fva:FV113G1_09890

4. Glutamate Dehydrogenase 2 (rxn27887_c), EC 1.4.1.3, 1.4.1.4
   H2O + NADP + L-Glutamate <-> NADPH + NH3 + 2-Oxoglutarate + H+  (cytosol)
   Genes: phx:KGNDJEFE_01414 or cdf:CD630_15370 or rev:HUE57_11660 or mbj:KQ51_01037 or fva:FV113G1_09890

5. Gaba Transaminase (rxn27867_c), EC 2.6.1.19
   2-Oxoglutarate + GABA <-> L-Glutamate + 4-Oxobutanoate  (cytosol)
   Genes: cdf:CD630_21580

6. Glutamate-Ammonia Ligase (rxn19836_c), EC 6.3.1.2
   ATP + NH3 + L-Glutamate -> ADP + Phosphate + L-Glutamine + H+  (cytosol)
   Genes: cdf:CD630_13430

7. GLUN (rxn30680_c), EC 3.5.1.2, 3.5.1.38, 6.3.5.4
   H2O + L-Glutamine -> NH3 + L-Glutamate  (cytosol)
   Genes: hht:F506_08165 or cdf:CD630_05580 or ctc:CTC_01706 or cdf:CD630_35880 or haxi:HAALTHF_04080n or cdf:CD630_35910 or cdf:CD630_35890 or cdf:CD630_35900

8. Glucosamine--Fructose-6-Phosphate Aminotransferase (Isomerizing) (rxn32371_c), EC 2.6.1.16
   L-Glutamine + D-fructose-6-phosphate <-> L-Glutamate + D-Glucosamine phosphate  (cytosol)
   Genes: mas:Mahau_0167 or bprl:CL2_10100 or cdf:CD630_01200

9. L-Glutamate:NAD+ oxidoreductase (deaminating) (rxn19827_c), EC 1.4.1.2, 1.4.1.3, 1.4.1.4
   H2O + NAD + L-Glutamate <-> NADH + NH3 + 2-Oxoglutarate + H+  (cytosol)
   Genes: cdf:CD630_01790

10. AS (rxn38046_c), EC 6.3.5.4
   H2O + ATP + L-Aspartate + L-Glutamine -> PPi + AMP + L-Glutamate + 2 H+ + L-Asparagine  (cytosol)
   Genes: cdf:CD630_16320 or cdc:CD196_0376

11. ASNN (rxn30618_c), EC 3.5.1.1, 3.5.1.38
   L-Asparagine + H2O -> NH3 + L-Aspartate  (cytosol)
   Genes: oan:Oant_0630 or hht:F506_08165 or cdf:CD630_25160 or lec:LGMK_02530

12. Aspartate Racemase (rxn00348_c), EC 5.1.1.13
   L-Aspartate <-> D-Aspartate  (cytosol)
   Genes: cdf:CD630_22540 or cdc:CD196_1898

13. L-Aspartate ammonia-lyase (rxn00347_c), EC 3.5.1.38, 4.3.1.1
   L-Aspartate <-> Fumarate + NH3  (cytosol)
   Genes: caby:Cabys_2095 or nev:NTE_00759 or slr:L21SP2_1966

14. 2-(Nomega-L-arginino)succinate arginine-lyase (fumarate-forming) (rxn27716_c), EC 4.3.2.1
   L-Argininosuccinate <-> L-Arginine + Fumarate  (cytosol)
   Genes: cdf:CD630_25000

15. ARGSS (rxn27717_c), EC 6.3.4.5
   ATP + L-Aspartate + Citrulline -> PPi + AMP + 2 H+ + L-Argininosuccinate  (cytosol)
   Genes: cdf:CD630_17850

16. L-Aspartate:ammonia ligase (AMP-forming) (rxn00340_c), EC 6.3.1.1, 6.3.5.4
   ATP + NH3 + L-Aspartate -> PPi + AMP + 2 H+ + L-Asparagine  (cytosol)
   Genes: cdf:CD630_26950

17. L-Aspartate 4-Carboxy-Lyase (L-Alanine-Forming) (rxn00279_c), EC 4.1.1.12
   L-Aspartate + H+ -> CO2 + L-Alanine  (cytosol)
   Genes: cdf:CD630_25150

18. Alanine--Glyoxylate Aminotransferase (rxn32557_c), EC 2.6.1.44
   L-Alanine + Glyoxalate <-> Pyruvate + Glycine  (cytosol)
   Genes: cex:CSE_12940 or pcl:Pcal_1612

19. L-Alanine:NAD+ oxidoreductase (deaminating) (rxn00278_c), EC 1.4.1.1
   H2O + NAD + L-Alanine <-> NADH + NH3 + Pyruvate + H+  (cytosol)
   Genes: meq:MSWHS_0874

20. L-ASPARTATE-OXIDASE-RXN (rxn32053_c), EC 1.4.3.16, 1.4.3.2
   H2O + O2 + L-Aspartate -> NH3 + H2O2 + Oxaloacetate  (cytosol)
   Genes: cdf:CD630_23710

Genes: cdf:CD630_22540, cdc:CD196_1898, caby:Cabys_2095, nev:NTE_00759, slr:L21SP2_1966, cex:CSE_12940, pcl:Pcal_1612, oan:Oant_0630, hht:F506_08165, cdf:CD630_25160, lec:LGMK_02530, cdf:CD630_05580, ctc:CTC_01706, cdf:CD630_35880, haxi:HAALTHF_04080n, cdf:CD630_35910, cdf:CD630_35890, cdf:CD630_35900, phx:KGNDJEFE_01414, cdf:CD630_15370, rev:HUE57_11660, fva:FV113G1_09890, mbj:KQ51_01037, cdf:CD630_13430, mas:Mahau_0167, bprl:CL2_10100, cdf:CD630_01200, pdc:CDIF630_03000, pdc:CDIF630_00615, cdf:CD630_25000, cdf:CD630_16320, cdc:CD196_0376, cdf:CD630_17850, meq:MSWHS_0874, cdf:CD630_26950, cdf:CD630_25150, cdf:CD630_21580, cdf:CD630_23710, cdf:CD630_01790